# De Novo Triacylglycerol Biosynthesis TG(22:2(13Z,16Z)/20:3(5Z,8Z,11Z)/20:5(5Z,8Z,11Z,14Z,17Z)) (SMP0138176, PW139844)

Organism: Mus musculus
Category: Metabolite Pathway / Metabolic
Propagated by homology from PW025965

## Description
A triglyceride (TG, triacylglycerol, TAG, or triacylglyceride) is an ester derived from glycerol and three fatty acids. Triglycerides are the main constituents of body fat in humans and other animals, as well as vegetable fat. They are also present in the blood to enable the bidirectional transference of adipose fat and blood glucose from the liver, and are a major component of human skin oils. (Wikipedia) De novo biosynthesis of triglycerides is also known as the phosphatidic acid pathway, and it is mainly associated with the liver and adipose tissue. All membrane-localized enzymes are coloured dark green in the image. First, dihydroxyacetone phosphate (or glycerone phosphate) from glycolysis is used by the cytosolic enzyme glycerol-3-phosphate dehydrogenase [NAD(+)] to synthesize sn-glycerol 3-phosphate. Second, the mitochondrial outer membrane enzyme glycerol-3-phosphate acyltransferase esterifies an acyl-group to the sn-1 position of sn-glycerol 3-phosphate to form 1-acyl-sn-glycerol 3-phosphate (lysophosphatidic acid or LPA). The next three steps are localized to the endoplasmic reticulum membrane. The enzyme 1-acyl-sn-glycerol-3-phosphate acyltransferase converts LPA into phosphatidic acid (1,2-diacyl-sn-glycerol 3-phosphate) by esterifying an acyl-group to the sn-2 position of the glycerol backbone. Next, magnesium-dependent phosphatidate phosphatase catalyzes the conversion of phosphatidic acid into diacylglycerol. Last, the enzyme diacylglycerol O-acyltransferase synthesizes triacylglycerol from diacylglycerol and a fatty acyl-CoA.

## Reactions among these elements
1. Dihydroxyacetone phosphate + NADH => Glycerol 3-phosphate + NAD; catalysed by Glycerol-3-phosphate dehydrogenase [NAD(+)], cytoplasmic (Gpd1)
2. Docosadienoyl-CoA + Glycerol 3-phosphate => Coenzyme A + LysoPA(22:2(13Z,16Z)/0:0); catalysed by Glycerol-3-phosphate acyltransferase (Gpam)
3. LysoPA(22:2(13Z,16Z)/0:0) + Meadoyl-CoA => Coenzyme A + PA(22:2(13Z,16Z)/20:3(5Z,8Z,11Z)); catalysed by 1-Acyl-sn-glycerol-3-phosphate acyltransferase
4. PA(22:2(13Z,16Z)/20:3(5Z,8Z,11Z)) + Water => DG(22:2(13Z,16Z)/20:3(5Z,8Z,11Z)/0:0) + Phosphate; catalysed by Phosphatidate phosphatase
5. DG(22:2(13Z,16Z)/20:3(5Z,8Z,11Z)/0:0) + Eicosapentaenoyl-CoA => TG(22:2(13Z,16Z)/20:3(5Z,8Z,11Z)/20:5(5Z,8Z,11Z,14Z,17Z)) + Coenzyme A; catalysed by Diacylglycerol O-acyltransferase

## Proteins
Glycerol-3-phosphate dehydrogenase [NAD(+)], cytoplasmic (Gpd1, P13707); Glycerol-3-phosphate dehydrogenase [NAD(+)], cytoplasmic (Gpd1, Q5DTS5); Glycerol-3-phosphate acyltransferase; 1-acyl-sn-glycerol-3-phosphate acyltransferase

## Genes in the diagram
Gpam, Agpat1, Lpin1, Dgat1

## Metabolites
Coenzyme A; DG(22:2(13Z,16Z)/20:3(5Z,8Z,11Z)/0:0); Dihydroxyacetone phosphate; Docosadienoyl-CoA; Eicosapentaenoyl-CoA; Glycerol 3-phosphate; Hydrogen Ion; LysoPA(22:2(13Z,16Z)/0:0); Meadoyl-CoA; NAD; NADH; PA(22:2(13Z,16Z)/20:3(5Z,8Z,11Z)); Phosphate; TG(22:2(13Z,16Z)/20:3(5Z,8Z,11Z)/20:5(5Z,8Z,11Z,14Z,17Z)); Water

## References
PMID 3027100, PMID 3755721, PMID 3015943, PMID 1721057, PMID 16682971, PMID 16141072, PMID 9299423, PMID 14656967, PMID 15367102, PMID 11792863, PMID 11138012, PMID 9789033